# Mismatch repair - Erwinia sp. Ejp617
KEGG pathway erj03430
Organism: Erwinia sp. Ejp617 (Prokaryotes > Bacteria > Enterobacteria > Erwinia)
Derived from the reference map by orthology, which does not show that the pathway is active here.
Class: Genetic Information Processing > Replication and repair

[Genes]
- mutS (EJP617_19230): DNA mismatch repair protein MutS [K03555]
- mutL (EJP617_06020): DNA mismatch repair protein [K03572]
- mutH (EJP617_18560): DNA mismatch repair protein [K03573]
- uvrD (EJP617_14050): DNA helicase II [K03657; EC 5.6.2.4]
- sbcB (EJP617_32760): exonuclease I [K01141; EC 3.1.11.1]
- xseA (EJP617_00340): exodeoxyribonuclease VII large subunit [K03601; EC 3.1.11.6]
- xseB (EJP617_20930): exodeoxyribonuclease VII small subunit [K03602; EC 3.1.11.6]
- exoX (EJP617_31200): exodeoxyribonuclease X [K10857; EC 3.1.11.-]
- recJ (EJP617_18080): ssDNA exonuclease RecJ [K07462; EC 3.1.-.-]
- EJP617_06840: single strand DNA-binding protein [K03111]
- ssb (EJP617_07810): Single-stranded DNA-binding protein [K03111]
- dnaE (EJP617_02040): DNA polymerase III subunit alpha [K02337; EC 2.7.7.7]
- dnaN (EJP617_11420): DNA polymerase III subunit beta [K02338; EC 2.7.7.7]
- dnaX (EJP617_21430): DNA polymerase III subunit tau [K02343; EC 2.7.7.7]
- holA (EJP617_22450): DNA polymerase III subunit delta [K02340; EC 2.7.7.7]
- holB (EJP617_25810): DNA polymerase III, delta' subunit [K02341; EC 2.7.7.7]
- dnaQ (EJP617_19740): DNA polymerase III subunit epsilon [K02342; EC 2.7.7.7]
- holE (EJP617_31190): DNA polymerase III theta subunit [K02345; EC 2.7.7.7]
- holC (EJP617_15460): DNA polymerase III subunit chi [K02339; EC 2.7.7.7]
- holD (EJP617_04890): DNA polymerase III, psi subunit [K02344; EC 2.7.7.7]
- ligB (EJP617_12190): NAD-dependent DNA ligase LigB [K01972; EC 6.5.1.2]
- ligA (EJP617_35380): NAD-dependent DNA ligase LigA [K01972; EC 6.5.1.2]
- dam (EJP617_09080): DNA adenine methylase [K06223; EC 2.1.1.72]
